Biotin metabolism in Escherichia coli C639 08
Subsystem of AGORA2 Escherichia coli C639 08, a genome-scale metabolic model of Escherichia coli C639 08, version 2.01. It holds 19 reactions and 12 genes.

- L-alanine + H+ + Pimeloyl-CoA <-> 8-Amino-7-oxononanoate + CO2 + CoA in the cytosol. 8-amino-7-oxononanoate synthase (EC 2.3.1.47), no gene assigned.
- 8-Amino-7-oxononanoate + S-Adenosyl-L-methionine <-> S-Adenosyl-4-methylthio-2-oxobutanoate + 7,8-Diaminononanoate in the cytosol. adenosylmethionine-8-amino-7-oxononanoate transaminase (EC 2.6.1.62), encoded by 1126911.3.4366.peg.
- ATP + CO2 + 7,8-Diaminononanoate -> ADP + Dethiobiotin + 3 H+ + phosphate in the cytosol. dethiobiotin synthase (EC 6.3.3.3), encoded by 1126911.3.1130.peg or 1126911.3.4370.peg.
- S-Adenosyl-L-methionine + Dethiobiotin + Sulfur -> Biotin + 5-Deoxyadenosine + H+ + L-methionine in the cytosol. Biotin synthase (EC 2.8.1.6), encoded by 1126911.3.4367.peg.
- Biotin amide + H2O <-> Biotin + Ammonium in the cytosol. Biotin-amide amidohydrolase, encoded by ECC63908_RS14145 or WP_001346576.1.
- d-biotin d-sulfoxide + H+ + NADH -> Biotin + H2O + NAD+ in the cytosol. Biotin sulfoxide reductase (EC 1.-.-.-), encoded by ECC63908_RS10780.
- d-biotin d-sulfoxide + H+ + NADPH -> Biotin + H2O + NADP+ in the cytosol. Biotin sulfoxide reductase (EC 1.-.-.-), encoded by ECC63908_RS10780.
- Holocarboxylase (biotin covalent bound to Lys residue of apoC) + ATP + Bicarbonate -> ADP + Carboxybiotin-carboxyl-carrier protein + H+ + phosphate in the cytosol. biotin-carboxyl-carrier-protein:carbon-dioxide ligase (ADP-forming), encoded by (ECC63908_RS23870 and ECC63908_RS15525 and ECC63908_RS23865 and unknown gene) or WP_000815561.1.
- Biocytin + H2O -> Biotin + L-lysine in the cytosol. Biotinidase (Biotin) (EC 3.5.1.12), encoded by ECC63908_RS14145 or WP_001346576.1.
- S-Adenosyl-L-methionine + Malonyl-CoA -> S-Adenosyl-L-homocysteine + Malonyl-CoA methyl ester in the cytosol. Malonyl-CoA methyltransferase BioC (EC 2.1.1.197), no gene assigned.
- H+ + Malonyl-[acyl-carrier protein] + Malonyl-CoA methyl ester -> 3-ketoglutaryl-ACP methyl ester + CO2 + CoA in the cytosol. Malonyl-CoA condensation catalyzed by FabH, no gene assigned.
- 3-ketoglutaryl-ACP methyl ester + H+ + NADPH -> 3-hydroxyglutaryl-ACP methyl ester + NADP+ in the cytosol. 3-ketoacyl-ACP-reductase (FabG), no gene assigned.
- 3-hydroxyglutaryl-ACP methyl ester -> Enoylglutaryl-ACP methyl ester + H2O in the cytosol. 3-hydroxyacyl-ACP-dehydratase (FabZ), no gene assigned.
- Enoylglutaryl-ACP methyl ester + H+ + NADPH -> Glutaryl-ACP methyl ester + NADP+ in the cytosol. Enoyl-ACP-reductase (FabI), no gene assigned.
- Glutaryl-ACP methyl ester + H+ + Malonyl-[acyl-carrier protein] -> 3-ketopimeloyl-ACP methyl ester + acyl carrier protein + CO2 in the cytosol. Glutaryl-ACP condensation catalyzed by FabB or FabF, no gene assigned.
- 3-ketopimeloyl-ACP methyl ester + H+ + NADPH -> 3-hydroxypimeloyl-ACP methyl ester + NADP+ in the cytosol. 3-ketoacyl-ACP-reductase (FabG), no gene assigned.
- 3-hydroxypimeloyl-ACP methyl ester -> Enoylpimeloyl-ACP methyl ester + H2O in the cytosol. 3-hydroxyacyl-ACP-dehydratase (FabZ), no gene assigned.
- Enoylpimeloyl-ACP methyl ester + H+ + NADPH -> NADP+ + Pimeloyl-ACP methyl ester in the cytosol. Enoyl-ACP-reductase (FabI), no gene assigned.
- H2O + Pimeloyl-ACP methyl ester -> H+ + methanol + Pimeloyl-ACP in the cytosol. Cleavage of ester from pimeloyl-ACP methyl ester (BioH) (EC 3.1.1.85), encoded by 1126911.3.2598_4.peg.

Genes: 1126911.3.4366.peg, ECC63908_RS14145, WP_001346576.1, ECC63908_RS10780, ECC63908_RS23870, ECC63908_RS15525, ECC63908_RS23865, WP_000815561.1, 1126911.3.4367.peg, 1126911.3.1130.peg, 1126911.3.4370.peg, 1126911.3.2598_4.peg